KBase model GCF_000015025.1: Lysine biosynthesis
Organism: Acidothermus cellulolyticus 11B
8 reactions and 3 genes.
The model file names no subsystems; reactions are grouped by the subsystem or pathway that their identifiers have in BiGG, VMH, KEGG or MetaCyc, so a group may be only a fragment of its pathway.

- L-2-Amino-6-oxopimelate → H2O + H+ + tetrahydrodipicolinate in the cytosol. rxn03012 (EC 3.5.99.-), no gene assigned.
- CoA + N-Succinyl-L-2-amino-6-oxopimelate → H2O + Succinyl-CoA + tetrahydrodipicolinate in the cytosol. Succinyl-CoA:2,3,4,5-tetrahydropyridine-2,6-dicarboxylate N-succinyltransferase (EC 2.3.1.117), encoded by ACEL_RS09525.
- H2O + N-Succinyl-L-2,6-diaminopimelate ⇌ Succinate + LL-2,6-Diaminopimelate in the cytosol. N-Succinyl-LL-2,6-diaminoheptanedioate amidohydrolase (EC 3.5.1.18), encoded by ACEL_RS09520.
- LL-2,6-Diaminopimelate ⇌ meso-2,6-Diaminopimelate in the cytosol. LL-2,6-Diaminoheptanedioate 2-epimerase (EC 5.1.1.7), encoded by ACEL_RS07635.
- ATP + meso-2,6-Diaminopimelate + UDP-N-acetylmuramoyl-L-alanyl-D-glutamate → ADP + Phosphate + H+ + UDP-N-acetylmuramoyl-L-alanyl-D-gamma-glutamyl-meso-2-6-diaminopimelate in the cytosol. UDP-N-acetylmuramoyl-L-alanyl-D-glutamate:(L)-meso-2,6-diaminoheptanedioate gamma-ligase (ADP-forming) (EC 6.3.2.13), no gene assigned.
- ATP + Ala-Ala + UDP-N-acetylmuramoyl-L-alanyl-D-gamma-glutamyl-meso-2-6-diaminopimelate → ADP + Phosphate + H+ + UDP-N-acetylmuramoyl-L-alanyl-D-glutamyl-6-carboxy-L-lysyl-D-alanyl- D-alanine in the cytosol. UDP-N-acetylmuramoyl-L-alanyl-D-glutamyl-meso-2,6-diaminoheptanedioate:D-alanyl-D-alanine ligase(ADP-forming) (EC 6.3.2.10, 6.3.2.15), no gene assigned.
- H+ + meso-2,6-Diaminopimelate → CO2 + L-Lysine in the cytosol. meso-2,6-diaminoheptanedioate carboxy-lyase (L-lysine-forming) (EC 4.1.1.20), no gene assigned.
- NADPH + H+ + Dihydrodipicolinate → NADP + tetrahydrodipicolinate in the cytosol. 2,3,4,5-Tetrahydrodipicolinate:NADP+ oxidoreductase (EC 1.3.1.26), no gene assigned.